Cardiolipin Biosynthesis CL(8:0/8:0/i-16:0/18:2(9Z,11Z)) (SMP0346523)

Organism: Homo sapiens
Category: Metabolite Pathway / Metabolic

Description:
Cardiolipin (CL) is an important component of the inner mitochondrial membrane where it constitutes about 20% of the total lipid composition. It is essential for the optimal function of numerous enzymes that are involved in mitochondrial energy metabolism (Wikipedia). Cardiolipin biosynthesis occurs mainly in the mitochondria, but there also exists an alternative synthesis route for CDP-diacylglycerol that takes place in the endoplasmic reticulum. This second route may supplement this pathway. All membrane-localized enzymes are coloured dark green in the image. First, dihydroxyacetone phosphate (or glycerone phosphate) from glycolysis is used by the cytosolic enzyme glycerol-3-phosphate dehydrogenase [NAD(+)] to synthesize sn-glycerol 3-phosphate. Second, the mitochondrial outer membrane enzyme glycerol-3-phosphate acyltransferase esterifies an acyl-group to the sn-1 position of sn-glycerol 3-phosphate to form 1-acyl-sn-glycerol 3-phosphate (lysophosphatidic acid or LPA). Third, the enzyme 1-acyl-sn-glycerol-3-phosphate acyltransferase converts LPA into phosphatidic acid (PA or 1,2-diacyl-sn-glycerol 3-phosphate) by esterifying an acyl-group to the sn-2 position of the glycerol backbone. PA is then transferred to the inner mitochondrial membrane to continue cardiolipin synthesis. Fourth, magnesium-dependent phosphatidate cytidylyltransferase catalyzes the conversion of PA into CDP-diacylglycerol. Fifth, CDP-diacylglycerol--glycerol-3-phosphate 3-phosphatidyltransferase synthesizes phosphatidylglycerophosphate (PGP). Sixth, phosphatidylglycerophosphatase and protein-tyrosine phosphatase dephosphorylates PGP to form phosphatidylglycerol (PG). Last, cardiolipin synthase catalyzes the synthesis of cardiolipin by transferring a phosphatidyl group from a second CDP-diacylglycerol to PG. It requires a divalent metal cation cofactor.

Proteins:
Glycerol-3-phosphate dehydrogenase [NAD(+)], cytoplasmic (GPD1, P21695); 1-Acyl-sn-glycerol-3-phosphate acyltransferase epsilon (AGPAT5, Q9NUQ2); Phosphatidate cytidylyltransferase 2 (CDS2, O95674); CDP-diacylglycerol--glycerol-3-phosphate 3-phosphatidyltransferase, mitochondrial (PGS1, Q32NB8); Phosphatidylglycerophosphatase and protein-tyrosine phosphatase 1 (PTPMT1, Q8WUK0); Cardiolipin synthase (CRLS1, Q9UJA2); Glycerol-3-phosphate acyltransferase

Genes in the diagram:
GPAM

Metabolites:
CDP-DG(i-16:0/18:2(9Z,11Z)); Coenzyme A; Cytidine monophosphate; Cytidine triphosphate; Dihydroxyacetone phosphate; Glycerol 3-phosphate; Hydrogen Ion; LysoPA(8:0/0:0); NAD; NADH; Octanoyl-CoA; PA(8:0/8:0); PG(16:0/16:0); Phosphate; Pyrophosphate; Water

Reactions among these elements:
1. Dihydroxyacetone phosphate + NADH => Glycerol 3-phosphate + NAD; catalysed by Glycerol-3-phosphate dehydrogenase [NAD(+)], cytoplasmic (GPD1)
2. Octanoyl-CoA + Glycerol 3-phosphate => Coenzyme A + LysoPA(8:0/0:0); catalysed by Glycerol-3-phosphate acyltransferase (GPAM)
3. LysoPA(8:0/0:0) + Octanoyl-CoA => Coenzyme A + PA(8:0/8:0); catalysed by 1-Acyl-sn-glycerol-3-phosphate acyltransferase epsilon

References:
PMID 16678169, PMID 21173190, PMID 22409430, PMID 18238778, PMID 16460752, PMID 24549054, PMID 7772607, PMID 14702039, PMID 17974005